Galactose metabolism in Bifidobacterium animalis subsp lactis DSM 10140
Subsystem of EMBL GEMs Bifidobacterium animalis subsp lactis DSM 10140, a genome-scale metabolic model of Bifidobacterium animalis subsp lactis DSM 10140. It holds 4 reactions and 2 genes.
The model file names no subsystems; reactions are grouped by the subsystem or pathway that their identifiers have in BiGG, VMH, KEGG or MetaCyc, so a group may be only a fragment of its pathway.

- Alpha-D-Galactose 1-phosphate + H+ + UTP ⇌ Diphosphate + UDPgalactose in the cytosol. Galactose 1 phosphate uridylyltransferase (EC 2.7.7.64), encoded by WP_004218284.1.
- H2O + Raffinose → D-Galactose + Sucrose in the cytosol. Raffinose galactohydrolase (EC 3.2.1.22), encoded by WP_004218969.1.
- H2O + Tryptophanyl-beta-D-glucuronide → D-Glucuronate + H+ + L-Tryptophan in the cytosol. Beta-glucuronidase (tryptophanyl), no gene assigned.
- L-Tryptophan + UDP-D-glucuronate ⇌ UDP + Tryptophanyl-beta-D-glucuronide in the cytosol. Glucuronosyltransferase (tryptophanyl), no gene assigned.